Benzoate degradation (catBCIJFD Operon activation) (SMP0536851)

Organism: Silanimonas lenta DSM 16282
Category: Metabolite Pathway / Metabolic
Propagated by homology from SMP0290490

Summary
The benzoate degradation pathway involves the conversion of benzoate into intermediates that can enter central metabolic pathways such as the TCA cycle. This process is mediated by the catBCIJFD operon, which encodes enzymes responsible for the ortho-cleavage pathway of catechol, a key intermediate in benzoate catabolism. The catBCIJFD operon is made up of 6 genes (catB, catC, catI, catJ, catF and catD). It is regulated by two genes outside of the operon - CatM and an adjacent gene, benM, which encode LysR-type transcriptional regulators that can act both as activators and repressors of the catBCIJFD operon. cis,cis-muconate (CCM), produced from catechol ring cleavage, interacts with the LysR-type transcriptional regulator, to activate expression catBCIJFD operon. catB encodes Muconate cycloisomerase 1, an enzyme that converts cis,cis-muconate (a product of catechol cleavage) into muconolactone, catC encodes Muconolactone Delta-isomerase, which converts muconolactone into beta-ketoadipate enol-lactone, catD encodes β-ketoadipate enol-lactone hydrolase II also referred to as 3-oxoadipate enol-lactonase 2, which catalyzes the formation of beta-ketoadipate from beta-ketoadipate enol-lactone, catI and catJ encode 3-oxoadipate CoA-transferase subunit A and 3-oxoadipate CoA-transferase subunit B, which catalyze conversion of beta-ketoadipate to beta-ketoadipyl-CoA and lastly, catF encodes Beta-ketoadipyl-CoA thiolase, which converts beta-ketoadipyl-CoA into Succinyl-CoA and Acetyl-CoA which can then enter the TCA cycle.